AGORA2 Salmonella enterica subsp enterica serovar Agona str 55 U 08: Glycolysis/gluconeogenesis
Organism: Salmonella enterica subsp enterica serovar Agona str 55 U 08
36 reactions and 63 genes.

1. 6-phospho-beta-glucosidase (6PHBG), EC 3.2.1.86
   H2O + Salicin 6-phosphate => 2-(Hydroxymethyl)phenol + D-Glucose 6-phosphate  (cytosol)
   Genes: WP_000078778.1 or SA55_RS10885 or WP_001270478.1 or WP_001230139.1
   MetaNetX MNXR68225

2. alpha-D-Glucose 6-phosphate ketol-isomerase (G6PI), EC 5.3.1.9
   D-Glucose 6-phosphate <=> beta-D-glucose 6-phosphate  (cytosol)
   Genes: WP_000790027.1 or SA55_RS19915
   MetaNetX MNXR69084

3. beta-D-Glucose 6-phosphate ketol-isomerase (G6PI3), EC 5.3.1.9
   beta-D-glucose 6-phosphate <=> D-Fructose 6-phosphate  (cytosol)
   Genes: WP_000790027.1 or SA55_RS19915
   MetaNetX MNXR82946

4. Phosphofructokinase (PFK), EC 2.7.1.11
   ATP + D-Fructose 6-phosphate => ADP + D-Fructose 1,6-bisphosphate + H+  (cytosol)
   Genes: 1265663.3.3218_23.peg or 1265663.3.3827_22.peg
   MetaNetX MNXR102507

5. Fructose-Bisphosphate Aldolase (FBA), EC 4.1.2.13
   D-Fructose 1,6-bisphosphate <=> Dihydroxyacetone phosphate + Glyceraldehyde 3-phosphate  (cytosol)
   Genes: 1265663.3.1501_5.peg or 1265663.3.3642_4.peg or 1265663.3.931_5.peg
   Rhea 14732; KEGG R01068; MetaNetX MNXR99459

6. Triose-Phosphate Isomerase (TPI), EC 5.3.1.1
   Dihydroxyacetone phosphate <=> Glyceraldehyde 3-phosphate  (cytosol)
   Genes: 1265663.3.3899_45.peg
   KEGG R01015; MetaNetX MNXR104918

7. Glyceraldehyde-3-Phosphate Dehydrogenase (GAPD), EC 1.2.1.12, 1.2.1.59
   Glyceraldehyde 3-phosphate + NAD+ + phosphate <=> 3-Phospho-D-glyceroyl phosphate + H+ + NADH  (cytosol)
   Rhea 10303; KEGG R01061; MetaNetX MNXR100040

8. Acylphosphatase (ACYP), EC 3.6.1.7
   3-Phospho-D-glyceroyl phosphate + H2O => 3-Phospho-D-glycerate + H+ + phosphate  (cytosol)
   Genes: SA55_RS20980
   KEGG R01515; MetaNetX MNXR95410

9. Phosphoglycerate Kinase (PGK), EC 2.7.2.3
   3-Phospho-D-glycerate + ATP <=> 3-Phospho-D-glyceroyl phosphate + ADP  (cytosol)
   Genes: 1265663.3.932_30.peg
   Rhea 14804; KEGG R01512; MetaNetX MNXR102538

10. Diphosphoglyceromutase (DPGM), EC 5.4.2.4
   3-Phospho-D-glyceroyl phosphate <=> 2,3-bisphosphonato-D-glycerate(5-) + H+  (cytosol)
   Genes: WP_001103634.1 or SA55_RS22750 or SA55_RS22855
   MetaNetX MNXR97765

11. Phosphoglycerate Mutase (PGM), EC 5.4.2.1, 5.4.2.11, 5.4.2.12
   D-Glycerate 2-phosphate <=> 3-Phospho-D-glycerate  (cytosol)
   Genes: 1265663.3.1583_34.peg or 1265663.3.2645_33.peg or 1265663.3.4385_33.peg
   Rhea 15904; KEGG R01518; MetaNetX MNXR102547

12. Fructose-Bisphosphatase (FBP), EC 3.1.3.11
   D-Fructose 1,6-bisphosphate + H2O => D-Fructose 6-phosphate + phosphate  (cytosol)
   Genes: 1265663.3.3895_10.peg or 1265663.3.4502_8.peg
   MetaNetX MNXR99465

13. Glucose-6-Phosphate Isomerase (PGI), EC 5.3.1.9
   D-Glucose 6-phosphate <=> D-Fructose 6-phosphate  (cytosol)
   Genes: 1265663.3.2921_27.peg
   MetaNetX MNXR102535

14. Phosphoglucomutase (PGMT), EC 5.4.2.2, 5.4.2.5, 5.4.2.8
   D-Glucose 1-phosphate <=> D-Glucose 6-phosphate  (cytosol)
   Genes: SA55_RS07885
   KEGG R08639; MetaNetX MNXR102548

15. Salicin 6 phosphate glucohydrolase (6PHBG2), EC 3.2.1.86
   H2O + Salicin 6-phosphate => 2-(Hydroxymethyl)phenol + beta-D-glucose 6-phosphate  (cytosol)
   Genes: (WP_001270478.1 or SA55_RS10885 or WP_000078778.1 or WP_001230139.1) or (WP_001230139.1 or WP_000078778.1 or SA55_RS10885 or WP_001270478.1)
   MetaNetX MNXR54928

16. Arbutin 6-phosphate glucohydrolase (AB6PGH), EC 3.2.1.86
   Arbutin 6-phosphate + H2O => D-Glucose 6-phosphate + Hydroquinone  (cytosol)
   Genes: SA55_RS10885 or WP_000078778.1 or WP_001270478.1 or WP_001230139.1
   MetaNetX MNXR80352

17. Arbutin 6-phosphate glucohydrolase (AB6PGH2), EC 3.2.1.86
   Arbutin 6-phosphate + H2O => beta-D-glucose 6-phosphate + Hydroquinone  (cytosol)
   Genes: (WP_001230139.1 or SA55_RS10885 or WP_000078778.1 or WP_001270478.1) or (WP_001230139.1 or WP_001270478.1 or WP_000078778.1 or SA55_RS10885)
   MetaNetX MNXR79708

18. alcohol dehydrogenase (ethanol) (ALCD2x), EC 1.1.1.1, 1.1.1.71
   Ethanol + NAD+ <=> Acetaldehyde + H+ + NADH  (cytosol)
   Genes: (WP_000864936.1 or WP_000152567.1 or SA55_RS17045 or SA55_RS16125 or SA55_RS26575) or (SA55_RS16125 or SA55_RS26575 or WP_000864936.1 or WP_000152567.1 or SA55_RS17045)
   Rhea 25293; KEGG R00754; MetaNetX MNXR95725

19. Aldehyde Dehydrogenase (Acetaldehyde, NAD) (ALDD2x), EC 1.2.1.3, 1.2.1.5
   Acetaldehyde + H2O + NAD+ => Acetate + 2 H+ + NADH  (cytosol)
   Genes: WP_000183988.1 or WP_000153505.1 or WP_000985847.1 or WP_001075642.1 or SA55_RS11255 or WP_001097674.1
   Rhea 25297; KEGG R00710; MetaNetX MNXR95749

20. Acetyl Coenzyme A Synthetase (ACS), EC 6.2.1.1
   Acetate + ATP + CoA => Acetyl-CoA + AMP + Diphosphate  (cytosol)
   Genes: SA55_RS24525 or WP_000083877.1
   Rhea 23179; KEGG R00235; MetaNetX MNXR95413

21. Thiamin diphosphate carboxylase (THMPPC)
   Acetaldehyde + Thiamine diphosphate <=> Hydroxy ethyl Thiamin diphosphate  (cytosol)
   Genes: SA55_RS07355 or SA55_RS07355
   MetaNetX MNXR73687

22. aldehyde dehydrogenase D glyceraldehyde NAD (ALDD8x)
   D-Glyceraldehyde + H2O + NAD+ => D-glycerate + 2 H+ + NADH  (cytosol)
   Genes: WP_001097674.1 or SA55_RS11255 or WP_000985847.1 or WP_001075642.1 or WP_000153505.1 or WP_000183988.1

23. 6-phospho-beta-glucosidase (BGLA1), EC 3.2.1.86
   6-Phospho-beta-D-glucosyl-(1,4)-D-glucose + H2O => D-Glucose 6-phosphate + D-glucose  (cytosol)
   Genes: (WP_001230139.1 or WP_001270478.1 or WP_000078778.1 or SA55_RS10885) or (WP_001230139.1 or WP_001270478.1 or WP_000078778.1 or SA55_RS10885)
   MetaNetX MNXR93692

24. aldose 1-epimerase (glucose), reversible (GALM1r), EC 5.1.3.3
   beta D-glucose <=> D-glucose  (cytosol)
   Genes: (SA55_RS26400 or WP_000555579.1) or SA55_RS26385
   MetaNetX MNXR93728

25. Hexokinase (D-Glucose:ATP) (HEX1), EC 2.7.1.1, 2.7.1.2
   ATP + D-glucose => ADP + D-Glucose 6-phosphate + H+  (cytosol)
   Genes: SA55_RS07365 or WP_000170380.1
   Rhea 17828; KEGG R00299; MetaNetX MNXR100612

26. Enolase (ENO), EC 4.2.1.11
   D-Glycerate 2-phosphate <=> H2O + Phosphoenolpyruvate  (cytosol)
   Genes: 1265663.3.795_3.peg
   Rhea 10167; KEGG R00658; MetaNetX MNXR97932

27. Pyruvate Kinase (PYK), EC 2.7.1.40
   ADP + H+ + Phosphoenolpyruvate => ATP + Pyruvate  (cytosol)
   Genes: 1265663.3.1240_36.peg or 1265663.3.2424_36.peg
   Rhea 18160; KEGG R00200; MetaNetX MNXR103371

28. L-Lactate Dehydrogenase (LDH_L), EC 1.1.1.27
   L-lactate + NAD+ <=> H+ + NADH + Pyruvate  (cytosol)
   Genes: SA55_RS13935 or SA55_RS13935
   Rhea 23447; KEGG R00703; MetaNetX MNXR101040

29. phosphoenolpyruvate synthase (PPS), EC 2.7.9.2
   ATP + H2O + Pyruvate => AMP + 2 H+ + Phosphoenolpyruvate + phosphate  (cytosol)
   Genes: SA55_RS12485 or WP_000069335.1
   MetaNetX MNXR4414

30. fructose-1-phosphate kinase (FRUK), EC 2.7.1.56
   ATP + D-Fructose 1-phosphate => ADP + D-Fructose 1,6-bisphosphate + H+  (cytosol)
   Genes: ((SA55_RS23385 or WP_000091249.1) and unknown gene) or (SA55_RS26395 or WP_001049357.1)
   MetaNetX MNXR2301

31. Glucose-1-phosphatase, irreversible (G1PPi)
   D-Glucose 1-phosphate + H2O => D-glucose + phosphate  (cytosol)
   Genes: WP_000965695.1 or SA55_RS21125

32. glucose-1-phosphate adenylyltransferase (GLGC), EC 2.7.7.27
   ATP + D-Glucose 1-phosphate + H+ => ADP alpha-D-glucoside(2-) + Diphosphate  (cytosol)
   Genes: (WP_000253994.1 or SA55_RS14695) and unknown gene
   MetaNetX MNXR33815

33. ATPD-glucose 6-phosphotransferase (HEXb), EC 2.7.1.1
   ATP + beta D-glucose => ADP + beta-D-glucose 6-phosphate + H+  (cytosol)
   Genes: SA55_RS07365 or WP_000170380.1
   MetaNetX MNXR5673

34. pyruvate dehydrogenase (dihydrolipoamide dehydrogenase) (PDHc), EC 1.8.1.4
   dihydrolipoamide + NAD+ => H+ + lipoamide + NADH  (cytosol)
   Genes: SA55_RS09260 or WP_000972961.1
   MetaNetX MNXR55548

35. 3-Phospho-D-erythronate hydro-lyase (PEHL)
   3-Phospho-D-erythronate <=> H2O + Phosphoenol-4-deoxy-3-tetrulosonate  (cytosol)
   Genes: SA55_RS07260 or WP_001255553.1

36. Phosphofructokinase (PFK_2), EC 2.7.1.11
   ATP + D-Tagatose 6-phosphate => ADP + H+ + D-Tagatose 1,6-biphosphate  (cytosol)
   Genes: (unknown gene and (SA55_RS23385 or WP_000091249.1)) or SA55_RS23880 or WP_000988257.1 or (WP_001049357.1 or SA55_RS26395)
   MetaNetX MNXR4173

Genes: WP_000078778.1, SA55_RS10885, WP_001270478.1, WP_001230139.1, SA55_RS24525, WP_000083877.1, SA55_RS20980, WP_000864936.1, WP_000152567.1, SA55_RS17045, SA55_RS16125, SA55_RS26575, WP_000183988.1, WP_000153505.1, WP_000985847.1, WP_001075642.1, SA55_RS11255, WP_001097674.1, WP_001103634.1, SA55_RS22750, SA55_RS22855, 1265663.3.795_3.peg, 1265663.3.1501_5.peg, 1265663.3.3642_4.peg, 1265663.3.931_5.peg, 1265663.3.3895_10.peg, 1265663.3.4502_8.peg, SA55_RS23385, WP_000091249.1, SA55_RS26395, WP_001049357.1, WP_000965695.1, SA55_RS21125, WP_000790027.1, SA55_RS19915, SA55_RS26400, WP_000555579.1, SA55_RS26385, WP_000253994.1, SA55_RS14695, SA55_RS07365, WP_000170380.1, SA55_RS13935, SA55_RS09260, WP_000972961.1, SA55_RS07260, WP_001255553.1, 1265663.3.3218_23.peg, 1265663.3.3827_22.peg, SA55_RS23880, WP_000988257.1, 1265663.3.2921_27.peg, 1265663.3.932_30.peg, 1265663.3.1583_34.peg, 1265663.3.2645_33.peg, 1265663.3.4385_33.peg, SA55_RS07885, SA55_RS12485, WP_000069335.1, 1265663.3.1240_36.peg, 1265663.3.2424_36.peg, SA55_RS07355, 1265663.3.3899_45.peg